One subsystem of Pseudomonas_aeruginosa_W25637_SEED_model (liaochen1988/Source_code_for_Pseudomonas_Metabolomics_Paper), a genome-scale metabolic model of Pseudomonas aeruginosa: 3 reactions and 4 genes.
The model file names no subsystems; reactions are grouped by the subsystem or pathway that their identifiers have in BiGG, VMH, KEGG or MetaCyc, so a group may be only a fragment of its pathway.

reaction | equation | compartment | EC | gene rule | PMID
ATP:D-tagatose-6-phosphate 1-phosphotransferase | ATP + D-Tagatose 6-phosphate ⇌ ADP + H+ + D-Tagatose 1,6-biphosphate | cytosol_0 | 2.7.1.11, 2.7.1.144, 2.7.1.56 | unknown gene and fig|287.6634.peg.1557 | -
UDPglucose 4-epimerase | UDP-glucose ⇌ UDP-galactose | cytosol_0 | 5.1.3.2 | fig|287.6634.peg.2032 or fig|287.6634.peg.936 | -
2 dehydro 3 deoxy D galactonate 6 phosphate D glyceraldehyde 3 phosphate lyase pyruvate forming | 2-Dehydro-3-deoxy-D-galactonate 6-phosphate ⇌ Pyruvate + Glyceraldehyde3-phosphate | cytosol_0 | 4.1.2.21, 4.1.2.55 | fig|287.6634.peg.629 | -

Subsystem: Galactose metabolism